One subsystem of AGORA2 Streptococcus sanguinis SK72, a genome-scale metabolic model of Streptococcus sanguinis SK72, version 2.01: 3 reactions and 3 genes.

- ATP + Dimethylallyl diphosphate + proton <-> Isopentenyladenosine-5-triphosphate + Diphosphate in the cytosol. 2-Isopentenyl-diphosphate:ATP delta2-isopentenyltransferase, encoded by WP_002903577.1 or HMPREF9381_RS11025.
- O-Acetyl-L-serine + trans-Zeatin <-> Acetate + proton + Lupinate in the cytosol. O-Acetyl-L-serine acetate-lyase (adding N6-substituted adenine), encoded by WP_002903919.1.
- ADP + Dimethylallyl diphosphate + proton <-> Isopnetenyladenosine-5-diphosphate + Diphosphate in the cytosol. 2-Isopentenyl-diphosphate:ADP delta2-isopentenyltransferase, encoded by WP_002903577.1 or HMPREF9381_RS11025.

Subsystem: Zeatin biosynthesis